Pathway: Nitrogen cycle - Streptomyces glycanivorans
KEGG pathway sgly01310
Organism: Streptomyces glycanivorans (Prokaryotes > Bacteria > Actinomycetota > Streptomyces)
Genes are placed on KEGG's reference pathway by orthology. The organism may not use every step.
Only part of this genome's gene assignments is listed here.
Class: Pathway map

This map is essentially the same as map00910 Nitrogen metabolism, but an emphasis here is how chemical compounds are transformed as a biogeochemical cycle and how different microorganisms are involved in specific transformation processes represented by KEGG module M numbers. They include: nitrogen fixation of converting atmospheric nitrogen to ammonia by diazotrophs, such as Rhizobium and Klebsiella, nitrification or oxidation of ammonia to nitrite and nitrate by denitrifying bacteria, such as Nitrosospira, denitrification or reduction of nitrate ultimately to molecular nitrogen by denitrifying bacteria, such as Pseudomonas, dissimilatory nitrate reduction from nitrate to ammonia by many bacteria including Enterobacteria, and annamox or anaerobic ammonium oxidation for conversion of nitrite and ammonium ion directly to molecular nitrogen by certain Planctomycetota. In the nitrogen cycle, eukaryotes are involved only in the energy-consuming assimilatory nitrate reduction. More details of organism groups responsible for each transformation step can be viewed from Taxonomy mapping.

Reactions:
Nitrite => Ammonia. Ammonia + 3 NAD+ + 2 H2O <=> Nitrite + 3 NADH + 3 H+ (R00787, EC 1.7.1.15). Catalysed by nitrite reductase (NADH) large subunit: nirB (P8A20_24650); nitrite reductase (NADH) small subunit: nirD (P8A20_24645).
